One subsystem of Recon2.2_FBC_trimmed_final (PhysiCelldFBA/dfba_sbml_models), a genome-scale metabolic model of an organism or community that the file does not name: 199 reactions and 23 genes (part 1 of 2).
The model file names no subsystems; reactions are grouped by the subsystem or pathway that their identifiers have in BiGG, VMH, KEGG or MetaCyc, so a group may be only a fragment of its pathway.

reaction | equation | compartment | EC | gene rule | PMID
uptake of Losartan-E3174 into hepatocytes via diffusion | Losartan-E3174/ losartan-M6 [extracellular space] ⇌ Losartan-E3174/ losartan-M6 [cytoplasm] | several | - | - | -
uptake of Losartan-E3174 into hepatocytes | chloride [cytoplasm] + Losartan-E3174/ losartan-M6 [extracellular space] ⇌ chloride [extracellular space] + Losartan-E3174/ losartan-M6 [cytoplasm] | several | - | - | -
uptake of Losartan-N2-glucuronide / Losartan-M7 into hepatocytes | chloride [cytoplasm] + Losartan-N2-glucuronide / Losartan-M7 [extracellular space] ⇌ chloride [extracellular space] + Losartan-N2-glucuronide / Losartan-M7 [cytoplasm] | several | - | - | -
uptake of losartan via antiport into enterocytes | chloride [cytoplasm] + Losartan [extracellular space] ⇌ chloride [extracellular space] + Losartan [cytoplasm] | several | - | - | -
efflux of Torasemide into hepatic vein | chloride [extracellular space] + Torasemide [cytoplasm] ⇌ chloride [cytoplasm] + Torasemide [extracellular space] | several | - | - | -
uptake of torasemide into enterocytes via antiport | hydrogencarbonate [cytoplasm] + Torasemide [extracellular space] ⇌ hydrogencarbonate [extracellular space] + Torasemide [cytoplasm] | several | - | - | -
uptake of 2-hydroxy-atorvastatin-acid into hepatocytes | 2-hydroxy-atorvastatin-acid / ortho-hydroxy-atorvastatin acid [extracellular space] + hydrogencarbonate [cytoplasm] ⇌ 2-hydroxy-atorvastatin-acid / ortho-hydroxy-atorvastatin acid [cytoplasm] + hydrogencarbonate [extracellular space] | several | - | HGNC_10959 or HGNC_10962 | -
conversion of 2-hydroxy-atorvastatin-acid to its lactone form in hepatocytes | 2-hydroxy-atorvastatin-acid / ortho-hydroxy-atorvastatin acid + ATP(4-) → 2-hydroxy-atorvastatin-lactone / ortho-hydroxy-atorvastatin lactone + AMP(2-) + diphosphate(3-) | cytoplasm | - | - | -
conversion of 2-hydroxy-atorvastatin-lactone to its acid form in hepatocytes | 2-hydroxy-atorvastatin-lactone / ortho-hydroxy-atorvastatin lactone + water → 2-hydroxy-atorvastatin-acid / ortho-hydroxy-atorvastatin acid + proton | cytoplasm | - | HGNC_9206 | -
efflux of 2-hydroxy-atorvastatin-acid into bile | 2-hydroxy-atorvastatin-acid / ortho-hydroxy-atorvastatin acid [cytoplasm] + ATP(4-) [cytoplasm] + water [cytoplasm] → 2-hydroxy-atorvastatin-acid / ortho-hydroxy-atorvastatin acid [extracellular space] + ADP(3-) [cytoplasm] + proton [cytoplasm] + hydrogenphosphate [cytoplasm] | several | - | HGNC_40 or HGNC_53 | -
efflux of 2-hydroxy-atorvastatin-acid into portal blood | 2-hydroxy-atorvastatin-acid / ortho-hydroxy-atorvastatin acid [cytoplasm] ⇌ 2-hydroxy-atorvastatin-acid / ortho-hydroxy-atorvastatin acid [extracellular space] | several | - | - | -
efflux of 2-hydroxy-atorvastatin-lactone into bile | 2-hydroxy-atorvastatin-lactone / ortho-hydroxy-atorvastatin lactone [cytoplasm] + ATP(4-) [cytoplasm] + water [cytoplasm] → 2-hydroxy-atorvastatin-lactone / ortho-hydroxy-atorvastatin lactone [extracellular space] + ADP(3-) [cytoplasm] + proton [cytoplasm] + hydrogenphosphate [cytoplasm] | several | - | HGNC_40 or HGNC_53 | -
efflux of 2-hydroxy-atorvastatin-lactone into portal blood | 2-hydroxy-atorvastatin-lactone / ortho-hydroxy-atorvastatin lactone [cytoplasm] ⇌ 2-hydroxy-atorvastatin-lactone / ortho-hydroxy-atorvastatin lactone [extracellular space] | several | - | - | -
uptake of 2-hydroxy-atorvastatin-lactone into hepatocytes | 2-hydroxy-atorvastatin-lactone / ortho-hydroxy-atorvastatin lactone [extracellular space] + hydrogencarbonate [cytoplasm] ⇌ 2-hydroxy-atorvastatin-lactone / ortho-hydroxy-atorvastatin lactone [cytoplasm] + hydrogencarbonate [extracellular space] | several | - | HGNC_10959 or HGNC_10962 | -
uptake of 3''-alpha-5''-beta-dihydroxy pravastatin by hepatocytes | 3'-alpha,5'beta-dihydroxy-pravastatin / 3'-alpha5'beta6'beta-trihydroxy pravastatin [extracellular space] + hydrogencarbonate [cytoplasm] ⇌ 3'-alpha,5'beta-dihydroxy-pravastatin / 3'-alpha5'beta6'beta-trihydroxy pravastatin [cytoplasm] + hydrogencarbonate [extracellular space] | several | - | HGNC_10959 or HGNC_10962 | -
3''-alpha-5''-beta-dihydroxy pravastatin exit into portal blood | 3'-alpha,5'beta-dihydroxy-pravastatin / 3'-alpha5'beta6'beta-trihydroxy pravastatin [cytoplasm] ⇌ 3'-alpha,5'beta-dihydroxy-pravastatin / 3'-alpha5'beta6'beta-trihydroxy pravastatin [extracellular space] | several | - | - | -
uptake of 3''-hydroxy pravastatin by hepatocytes | 3'-S-hydroxy-pravastatin [extracellular space] + hydrogencarbonate [cytoplasm] ⇌ 3'-S-hydroxy-pravastatin [cytoplasm] + hydrogencarbonate [extracellular space] | several | - | HGNC_10959 or HGNC_10962 | -
efflux of 3''-S-hydroxy-pravastatin into bile | 3'-S-hydroxy-pravastatin [cytoplasm] + ATP(4-) [cytoplasm] + water [cytoplasm] → 3'-S-hydroxy-pravastatin [extracellular space] + ADP(3-) [cytoplasm] + proton [cytoplasm] + hydrogenphosphate [cytoplasm] | several | - | HGNC_42 or HGNC_53 or HGNC_74 | -
3''-hydroxy pravastatin exit into portal blood | 3'-S-hydroxy-pravastatin [cytoplasm] ⇌ 3'-S-hydroxy-pravastatin [extracellular space] | several | - | - | -
uptake of 3''-alpha-iso-pravastatin by hepatocytes | 3-alpha-iso-pravastatin [extracellular space] + hydrogencarbonate [cytoplasm] ⇌ 3-alpha-iso-pravastatin [cytoplasm] + hydrogencarbonate [extracellular space] | several | - | HGNC_10959 or HGNC_10962 | -
efflux of 3-alpha-iso-pravastatin into bile | 3-alpha-iso-pravastatin [cytoplasm] + ATP(4-) [cytoplasm] + water [cytoplasm] → 3-alpha-iso-pravastatin [extracellular space] + ADP(3-) [cytoplasm] + proton [cytoplasm] + hydrogenphosphate [cytoplasm] | several | - | HGNC_42 or HGNC_53 or HGNC_74 | -
3''-alpha-iso-pravastatin exit into portal blood | 3-alpha-iso-pravastatin [cytoplasm] ⇌ 3-alpha-iso-pravastatin [extracellular space] | several | - | - | -
uptake of 4-hydroxy-atorvastatin-acid into hepatocytes | 4-hydroxy-atorvastatin-acid / para-hydroxy-atorvastatin acid [extracellular space] + hydrogencarbonate [cytoplasm] ⇌ 4-hydroxy-atorvastatin-acid / para-hydroxy-atorvastatin acid [cytoplasm] + hydrogencarbonate [extracellular space] | several | - | HGNC_10959 or HGNC_10962 | -
efflux of 4-hydroxy-atorvastatin-acid into bile | 4-hydroxy-atorvastatin-acid / para-hydroxy-atorvastatin acid [cytoplasm] + ATP(4-) [cytoplasm] + water [cytoplasm] → 4-hydroxy-atorvastatin-acid / para-hydroxy-atorvastatin acid [extracellular space] + ADP(3-) [cytoplasm] + proton [cytoplasm] + hydrogenphosphate [cytoplasm] | several | - | HGNC_40 or HGNC_53 | -
efflux of 4-hydroxy-atorvastatin-acid into portal blood | 4-hydroxy-atorvastatin-acid / para-hydroxy-atorvastatin acid [cytoplasm] ⇌ 4-hydroxy-atorvastatin-acid / para-hydroxy-atorvastatin acid [extracellular space] | several | - | - | -
conversion of 4-hydroxy-atorvastatin-lactone to its acid form in hepatocytes | 4-hydroxy-atorvastatin-acid / para-hydroxy-atorvastatin acid + ATP(4-) → 4-hydroxy-atorvastatin-lactone / para-hydroxy-atorvastatin lactone + AMP(2-) + diphosphate(3-) | cytoplasm | - | - | -
conversion of 4-hydroxy-atorvastatin-lactone to its acid form in hepatocytes | 4-hydroxy-atorvastatin-lactone / para-hydroxy-atorvastatin lactone + water → 4-hydroxy-atorvastatin-acid / para-hydroxy-atorvastatin acid + proton | cytoplasm | - | HGNC_9206 | -
efflux of 4-hydroxy-atorvastatin-lactone into bile | 4-hydroxy-atorvastatin-lactone / para-hydroxy-atorvastatin lactone [cytoplasm] + ATP(4-) [cytoplasm] + water [cytoplasm] → 4-hydroxy-atorvastatin-lactone / para-hydroxy-atorvastatin lactone [extracellular space] + ADP(3-) [cytoplasm] + proton [cytoplasm] + hydrogenphosphate [cytoplasm] | several | - | HGNC_40 or HGNC_53 | -
efflux of 4-hydroxy-atorvastatin-lactone into portal blood | 4-hydroxy-atorvastatin-lactone / para-hydroxy-atorvastatin lactone [cytoplasm] ⇌ 4-hydroxy-atorvastatin-lactone / para-hydroxy-atorvastatin lactone [extracellular space] | several | - | - | -
uptake of 4-hydroxy-atorvastatin-lactone into hepatocytes | 4-hydroxy-atorvastatin-lactone / para-hydroxy-atorvastatin lactone [extracellular space] + hydrogencarbonate [cytoplasm] ⇌ 4-hydroxy-atorvastatin-lactone / para-hydroxy-atorvastatin lactone [cytoplasm] + hydrogencarbonate [extracellular space] | several | - | HGNC_10959 or HGNC_10962 | -
uptake of 6''-epi-pravastatin by hepatocytes | 6-epipravastatin [extracellular space] + hydrogencarbonate [cytoplasm] ⇌ 6-epipravastatin [cytoplasm] + hydrogencarbonate [extracellular space] | several | - | HGNC_10959 or HGNC_10962 | -
efflux of 6-epipravastatin into bile | 6-epipravastatin [cytoplasm] + ATP(4-) [cytoplasm] + water [cytoplasm] → 6-epipravastatin [extracellular space] + ADP(3-) [cytoplasm] + proton [cytoplasm] + hydrogenphosphate [cytoplasm] | several | - | HGNC_42 or HGNC_53 or HGNC_74 | -
6''-epi-pravastatin exit into portal blood | 6-epipravastatin [cytoplasm] ⇌ 6-epipravastatin [extracellular space] | several | - | - | -
uptake of atorvastatin by enterocytes | atorvastatin-acid [extracellular space] + hydrogencarbonate [cytoplasm] ⇌ atorvastatin-acid [cytoplasm] + hydrogencarbonate [extracellular space] | several | - | HGNC_10962 | -
uptake of atorvastatin by enterocytes by MCT1 | atorvastatin-acid [extracellular space] + proton [extracellular space] ⇌ atorvastatin-acid [cytoplasm] + proton [cytoplasm] | several | - | HGNC_10922 | -
passive diffusion of atorvastatin into enterocytes | atorvastatin-acid [extracellular space] ⇌ atorvastatin-acid [cytoplasm] | several | - | - | -
efflux of atorvastatin acid by P-gp from the enterocytes into lumen | ATP(4-) [cytoplasm] + atorvastatin-acid [cytoplasm] + water [cytoplasm] → ADP(3-) [cytoplasm] + atorvastatin-acid [extracellular space] + proton [cytoplasm] + hydrogenphosphate [cytoplasm] | several | - | HGNC_40 | -
lactonization of atorvastatin in hepatocytes | ATP(4-) + atorvastatin-acid → AMP(2-) + atorvastatin-lactone + diphosphate(3-) | cytoplasm | - | - | -
conversion of lactone to acid form of atorvastatin in hepatocytes | atorvastatin-lactone + water → atorvastatin-acid + proton | cytoplasm | - | HGNC_9206 | -
ATVACIDitr | atorvastatin-acid [cytoplasm] → atorvastatin-acid [endoplasmic reticulum] | several | - | - | -
glucuronidation of atorvastatin to atorvastatin acyl glucuronide (G2) in hepatocytes | atorvastatin-acid + UDP-alpha-D-glucuronate(3-) → atorvastatin-acyl-glucuronide / G2 + UDP(3-) | endoplasmic reticulum | - | HGNC_12530 or HGNC_12535 or HGNC_12536 or HGNC_12540 or HGNC_12554 | -
spontaneous conversion of glucuronide (G2) to lactone form of atorvastatin | atorvastatin-acyl-glucuronide / G2 → atorvastatin-lactone + D-glucuronate | endoplasmic reticulum | - | - | -
glucuronidation of atorvastatin lactone to atorvastain lactone ether glucuronide (G3) in hepatocytes | atorvastatin-lactone + UDP-alpha-D-glucuronate(3-) → atorvastatin-lactone-ether-glucuronide / G3 + proton + UDP(3-) | endoplasmic reticulum | - | HGNC_12530 or HGNC_12535 or HGNC_12536 or HGNC_12540 or HGNC_12554 | -
spontaneous conversion of atorvastain lactone ether glucuronide (G3) to atorvastatin-lactone in hepatocytes | atorvastatin-lactone-ether-glucuronide / G3 + water → atorvastatin-lactone + D-glucuronate | endoplasmic reticulum | - | - | -
ATVLACitr | atorvastatin-lactone [endoplasmic reticulum] → atorvastatin-lactone [cytoplasm] | several | - | - | -
uptake of atorvastatin-lactone into hepatocytes | atorvastatin-lactone [extracellular space] + hydrogencarbonate [cytoplasm] ⇌ atorvastatin-lactone [cytoplasm] + hydrogencarbonate [extracellular space] | several | - | HGNC_10959 or HGNC_10962 | -
passive diffusion of atorvastatin lactone into hepatocytes | atorvastatin-lactone [extracellular space] ⇌ atorvastatin-lactone [cytoplasm] | several | - | - | -
efflux of atorvastatin lactone by P-gp from the enterocytes into lumen | ATP(4-) [cytoplasm] + atorvastatin-lactone [cytoplasm] + water [cytoplasm] → ADP(3-) [cytoplasm] + atorvastatin-lactone [extracellular space] + proton [cytoplasm] + hydrogenphosphate [cytoplasm] | several | - | HGNC_40 | -
cerivastatin uptake by hepatocytes | cerivastatin [extracellular space] + hydrogencarbonate [cytoplasm] ⇌ cerivastatin [cytoplasm] + hydrogencarbonate [extracellular space] | several | - | HGNC_10959 | -
efflux of cerivastatin by P-gp or BCRP from the enterocytes into lumen | ATP(4-) [cytoplasm] + cerivastatin [cytoplasm] + water [cytoplasm] → ADP(3-) [cytoplasm] + cerivastatin [extracellular space] + proton [cytoplasm] + hydrogenphosphate [cytoplasm] | several | - | HGNC_40 or HGNC_74 | -
cerivastatin uptake by hepatocytes by active transport | ATP(4-) [cytoplasm] + cerivastatin [extracellular space] + water [cytoplasm] → ADP(3-) [cytoplasm] + cerivastatin [cytoplasm] + proton [cytoplasm] + hydrogenphosphate [cytoplasm] | several | - | - | -
cerivastatin uptake by enterocytes | cerivastatin [extracellular space] ⇌ cerivastatin [cytoplasm] | several | - | - | -
uptake of fluvastatin by enterocytes | fluvastatin [extracellular space] + hydrogencarbonate [cytoplasm] ⇌ fluvastatin [cytoplasm] + hydrogencarbonate [extracellular space] | several | - | HGNC_10962 | -
efflux of fluvastatin into bile for excretion into faeces | ATP(4-) [cytoplasm] + fluvastatin [cytoplasm] + water [cytoplasm] → ADP(3-) [cytoplasm] + fluvastatin [extracellular space] + proton [cytoplasm] + hydrogenphosphate [cytoplasm] | several | - | - | -
efflux of fluvastatin from enterocytes into portal blood | fluvastatin [cytoplasm] ⇌ fluvastatin [extracellular space] | several | - | - | -
uptake of pitavastatin by enterocytes | hydrogencarbonate [cytoplasm] + pitavastatin [extracellular space] ⇌ hydrogencarbonate [extracellular space] + pitavastatin [cytoplasm] | several | - | HGNC_10956 or HGNC_10962 | -
uptake of pravastatin by enterocytes | hydrogencarbonate [cytoplasm] + pravastatin [extracellular space] ⇌ hydrogencarbonate [extracellular space] + pravastatin [cytoplasm] | several | - | HGNC_10962 | -
uptake of rosuvastatin by enterocytes | hydrogencarbonate [cytoplasm] + rosuvastatin [extracellular space] ⇌ hydrogencarbonate [extracellular space] + rosuvastatin [cytoplasm] | several | - | HGNC_10956 or HGNC_10962 | -
uptake of simvastatin by hepatocytes | hydrogencarbonate [cytoplasm] + simvastatin lactone form [extracellular space] ⇌ hydrogencarbonate [extracellular space] + simvastatin lactone form [cytoplasm] | several | - | HGNC_10959 | -
efflux of simvastatin by P-gp from the enterocytes into lumen | ATP(4-) [cytoplasm] + water [cytoplasm] + simvastatin lactone form [cytoplasm] → ADP(3-) [cytoplasm] + proton [cytoplasm] + hydrogenphosphate [cytoplasm] + simvastatin lactone form [extracellular space] | several | - | HGNC_40 | -
uptake of simvastatin by enterocytes | simvastatin lactone form [extracellular space] ⇌ simvastatin lactone form [cytoplasm] | several | - | - | -
conversion of simvastatin pro-drug to active form | water + simvastatin lactone form → proton + simvastatin dihydroxy acid form | cytoplasm | - | HGNC_9206 | -
efflux of simvastatin dihydroxy acid form into bile | ATP(4-) [cytoplasm] + water [cytoplasm] + simvastatin dihydroxy acid form [cytoplasm] → ADP(3-) [cytoplasm] + proton [cytoplasm] + hydrogenphosphate [cytoplasm] + simvastatin dihydroxy acid form [extracellular space] | several | - | HGNC_40 | -
efflux of simvastatin dihydroxy acid form into hepatic vein | simvastatin dihydroxy acid form [extracellular space] → simvastatin dihydroxy acid form [cytoplasm] | several | - | - | -
conversion of open acid form to lactone form of simvastatin | ATP(4-) + simvastatin dihydroxy acid form → AMP(2-) + diphosphate(3-) + simvastatin lactone form | cytoplasm | - | - | -
SMVACIDitr | simvastatin dihydroxy acid form [cytoplasm] → simvastatin dihydroxy acid form [endoplasmic reticulum] | several | - | - | -
glucuronidation of the open acid form of simvastatin | simvastatin dihydroxy acid form + UDP-alpha-D-glucuronate(3-) → simvastatin-acyl-glucuronide + UDP(3-) | endoplasmic reticulum | - | HGNC_12530 or HGNC_12535 | -
beta-glucuronidation of simvastatin-acyl-glucuronide to simvastatin dihydroxy acid form | water + simvastatin-acyl-glucuronide → D-glucuronate + proton + simvastatin dihydroxy acid form | endoplasmic reticulum | - | HGNC_4696 | -
spontaneous conversion of glucuronide to lactone form of simvastatin | simvastatin-acyl-glucuronide → D-glucuronate + simvastatin lactone form | endoplasmic reticulum | - | - | -
SMVitr | simvastatin lactone form [endoplasmic reticulum] → simvastatin lactone form [cytoplasm] | several | - | - | -
efflux of rosuvastatin by BCRP from the enterocytes into lumen | ATP(4-) [cytoplasm] + water [cytoplasm] + rosuvastatin [cytoplasm] → ADP(3-) [cytoplasm] + proton [cytoplasm] + hydrogenphosphate [cytoplasm] + rosuvastatin [extracellular space] | several | - | HGNC_74 | -
exit of rosuvastatin into hepatic vein | rosuvastatin [cytoplasm] ⇌ rosuvastatin [extracellular space] | several | - | - | -
RSVitr | rosuvastatin [cytoplasm] → rosuvastatin [endoplasmic reticulum] | several | - | - | -
glucuronidation of rosuvastatin in hepatocytes | rosuvastatin + 2 UDP-alpha-D-glucuronate(3-) → rosuvastatin-glucuronide + 2 UDP(3-) | endoplasmic reticulum | - | - | -
spontaneous conversion to rosuvastatin-5S-lactone in hepatocytes | rosuvastatin-glucuronide → 2 D-glucuronate + rosuvastatin-5S-lactone | endoplasmic reticulum | - | - | -
RSVLACitr | rosuvastatin-5S-lactone [endoplasmic reticulum] → rosuvastatin-5S-lactone [cytoplasm] | several | - | - | -
conversion of lactone to open acid form of rosuvastatin | 2 water + rosuvastatin-5S-lactone → 2 proton + rosuvastatin | cytoplasm | - | HGNC_9206 | -
beta-glucuronidase of rosuvastatin-glucuronide in hepatocytes | 2 water + rosuvastatin-glucuronide → 2 D-glucuronate + 2 proton + rosuvastatin | endoplasmic reticulum | - | - | -
pravastatin efflux into lumen for excretion into feces | ATP(4-) [cytoplasm] + water [cytoplasm] + pravastatin [cytoplasm] → ADP(3-) [cytoplasm] + proton [cytoplasm] + hydrogenphosphate [cytoplasm] + pravastatin [extracellular space] | several | - | HGNC_53 or HGNC_74 | -
uptake of pravastatin by enterocytes via proton coupled mechanism | proton [extracellular space] + pravastatin [extracellular space] ⇌ proton [cytoplasm] + pravastatin [cytoplasm] | several | - | - | -
pravastatin exit into portal blood | pravastatin [cytoplasm] ⇌ pravastatin [extracellular space] | several | - | - | -
efflux of pitavastatin by BCRP from the enterocytes into lumen | ATP(4-) [cytoplasm] + water [cytoplasm] + pitavastatin [cytoplasm] → ADP(3-) [cytoplasm] + proton [cytoplasm] + hydrogenphosphate [cytoplasm] + pitavastatin [extracellular space] | several | - | HGNC_74 | -
efflux of pitavastatin from enterocytes into portal blood | pitavastatin [cytoplasm] ⇌ pitavastatin [extracellular space] | several | - | - | -
glucuronidation of atorvastatin to atorvastatin ether glucuronide (G1) in hepatocytes | atorvastatin-acid + 2 UDP-alpha-D-glucuronate(3-) → atorvastatin-ether-glucuronide -G1 + 2 proton + 2 UDP(3-) | endoplasmic reticulum | - | HGNC_12535 or HGNC_12536 or HGNC_12541 | -
spontaneous conversion of atorvastatin ether glucuronide (G1) to atorvastatin-acid | atorvastatin-ether-glucuronide -G1 + 2 water → atorvastatin-acid + 2 D-glucuronate | endoplasmic reticulum | - | - | -
uptake of torasemide into hepatocytes via OAT1 | 2-oxoglutarate(2-) [cytoplasm] + sodium(1+) [extracellular space] + Torasemide [extracellular space] ⇌ 2-oxoglutarate(2-) [extracellular space] + sodium(1+) [cytoplasm] + Torasemide [cytoplasm] | several | - | HGNC_10970 | -
uptake of torasemide into enterocytes via diffusion | Torasemide [extracellular space] ⇌ Torasemide [cytoplasm] | several | - | - | -
efflux of losartan by P-gp from the enterocytes into lumen | ATP(4-) [cytoplasm] + water [cytoplasm] + Losartan [cytoplasm] → ADP(3-) [cytoplasm] + proton [cytoplasm] + Losartan [extracellular space] + hydrogenphosphate [cytoplasm] | several | - | HGNC_40 | -
uptake of losartan via diffusion into enterocytes | Losartan [extracellular space] ⇌ Losartan [cytoplasm] | several | - | - | -
uptake of Losartan-N2-glucuronide / Losartan-M7 into hepatocytes via diffusion | Losartan-N2-glucuronide / Losartan-M7 [extracellular space] ⇌ Losartan-N2-glucuronide / Losartan-M7 [cytoplasm] | several | - | - | -
efflux of 12-hydroxy tacrolimus into intestinal lumen by ABC transporter | 12-HT or M-VI, 12-hydroxy tacrolimus [cytoplasm] + ATP(4-) [cytoplasm] + water [cytoplasm] → 12-HT or M-VI, 12-hydroxy tacrolimus [extracellular space] + ADP(3-) [cytoplasm] + proton [cytoplasm] + hydrogenphosphate [cytoplasm] | several | - | - | -
exit of 12-hydroxy tacrolimus into portal blood | 12-HT or M-VI, 12-hydroxy tacrolimus [extracellular space] → 12-HT or M-VI, 12-hydroxy tacrolimus [cytoplasm] | several | - | - | -
efflux of 13-O-desmethyl tacrolimus into intestinal lumen by ABC transporter | 13-O-desmethyl tacrolimus, 13-DMT or M-I [cytoplasm] + ATP(4-) [cytoplasm] + water [cytoplasm] → 13-O-desmethyl tacrolimus, 13-DMT or M-I [extracellular space] + ADP(3-) [cytoplasm] + proton [cytoplasm] + hydrogenphosphate [cytoplasm] | several | - | - | -
exit of 13-O-desmethyl tacrolimus into portal blood | 13-O-desmethyl tacrolimus, 13-DMT or M-I [extracellular space] → 13-O-desmethyl tacrolimus, 13-DMT or M-I [cytoplasm] | several | - | - | -
efflux of 13,15-O-didesmethyl tacrolimus into intestinal lumen by ABC transporter | 13,15-O-didesmethyl tacrolimus [cytoplasm] + ATP(4-) [cytoplasm] + water [cytoplasm] → 13,15-O-didesmethyl tacrolimus [extracellular space] + ADP(3-) [cytoplasm] + proton [cytoplasm] + hydrogenphosphate [cytoplasm] | several | - | - | -
exit of 13,15-O-didesmethyl tacrolimus into portal blood | 13,15-O-didesmethyl tacrolimus [extracellular space] → 13,15-O-didesmethyl tacrolimus [cytoplasm] | several | - | - | -
efflux of 15-O-desmethyl tacrolimus into intestinal lumen by ABC transporter | 15-DMT or M-III, 15-O-desmethyl tacrolimus [cytoplasm] + ATP(4-) [cytoplasm] + water [cytoplasm] → 15-DMT or M-III, 15-O-desmethyl tacrolimus [extracellular space] + ADP(3-) [cytoplasm] + proton [cytoplasm] + hydrogenphosphate [cytoplasm] | several | - | - | -
exit of 15-O-desmethyl tacrolimus into portal blood | 15-DMT or M-III, 15-O-desmethyl tacrolimus [extracellular space] → 15-DMT or M-III, 15-O-desmethyl tacrolimus [cytoplasm] | several | - | - | -

Subsystem: Drug metabolism